One subsystem of 1496.897 (emmamglass/PATHGENN), a genome-scale metabolic model of Clostridioides difficile: 8 reactions and 8 genes.
The model file names no subsystems; reactions are grouped by the subsystem or pathway that their identifiers have in BiGG, VMH, KEGG or MetaCyc, so a group may be only a fragment of its pathway.
Identifiers like cdf:CD630_08900 are KEGG genes, often of other species, which seem to stand in for this genome's matching genes.

- Cadaverine + S-Adenosylmethioninamine <=> Aminopropylcadaverine + H+ + 5-Methylthioadenosine in the cytosol. S-adenosylmethioninamine:cadaverine 3-aminopropyltransferase (EC 2.5.1.16), encoded by cdf:CD630_08900.
- R-S-Glutathione + H2O <=> R-S-Cysteinylglycine + L-Glutamate in the cytosol. (5-Glutamyl)-peptide:amino-acid 5-glutamyltransferase (EC 2.3.2.2), encoded by cdf:CD630_15340.
- H2O + GSH <=> L-Glutamate + Cys-Gly in the cytosol. Glutathione Gamma-Glutamylaminopeptidase (EC 2.3.2.2, 3.4.19.13), encoded by cdf:CD630_15340.
- L-Amino acid + GSH <=> (5-L-Glutamyl)-L-amino acid + Cys-Gly in the cytosol. Glutathione:L-Amino-Acid 5-Glutamyltransferase (EC 2.3.2.2), encoded by cdf:CD630_15340.
- H2O + Cys-Gly <=> Glycine + L-Cysteine in the cytosol. L-cysteinylglycine dipeptidase (EC 3.4.11.1, 3.4.11.2, 3.4.11.23), encoded by cdc:CD196_1162 or fla:SY85_08705 or ise:JBKA6_1364 or cdf:CD630_07080.
- H2O + R-S-Cysteinylglycine <=> R-S-Alanine + Glycine in the cytosol. Cytosol Aminopeptidase (EC 3.4.11.1, 3.4.11.2, 3.4.11.23), encoded by cdc:CD196_1162 or fla:SY85_08705 or ise:JBKA6_1364 or cdf:CD630_07080.
- Oxidized glutathione + NADPH + H+ <=> NADP + 2 GSH in the cytosol. Glutathione Reductase (Nadph) (EC 1.6.4.2, 1.8.1.7), encoded by llm:llmg_2331.
- H2O2 + 2 GSH => 2 H2O + Oxidized glutathione in the cytosol. GLUTATHIONE PEROXIDASE 6 (EC 1.11.1.9), encoded by hyh:D3Y59_01250.

Subsystem: Glutathione metabolism